Path2Models BMID000000142013: Purine metabolism
Organism: Campylobacter jejuni subsp. jejuni serotype O:23/36 (strain 81-176)
63 reactions and 46 genes.
The model assigns no subsystems; reactions are grouped by the KEGG pathway of their KEGG reaction, so a group may be only a fragment of its pathway. Arrows are two-way because the pipeline did not curate directions.

- pyruvate + ATP <-> H(+) + ADP + phosphoenolpyruvate in the intracellular. ATP:pyruvate 2-O-phosphotransferase (EC 2.7.1.40), encoded by CJJ81176_0415 or CJJ81176_0354. KEGG R00200.
- H(+) + pyruvate + GTP <-> H(+) + GDP(2-) + phosphoenolpyruvate in the intracellular. GTP:pyruvate 2-O-phosphotransferase (EC 2.7.1.40), encoded by CJJ81176_0415 or CJJ81176_0354. KEGG R00430.
- thioredoxin + GDP(2-) <-> thioredoxin disulfide + H2O + dGDP in the intracellular. 2'-Deoxyguanosine 5'-diphosphate:oxidized-thioredoxin 2'-oxidoreductase (EC 1.17.4.1), encoded by CJJ81176_0051 or CJJ81176_0256. KEGG R02019.
- dGDP + ADP <-> ATP + dGMP(2-) in the intracellular. ATP:dGMP phosphotransferase (EC 2.7.4.12, 2.7.4.8), encoded by CJJ81176_1192. KEGG R02090.
- H2O + dGMP(2-) <-> 2'-deoxyguanosine + phosphate in the intracellular. 2'-Deoxyguanosine 5'-monophosphate phosphohydrolase (EC 3.1.3.2, 3.1.3.31, 3.1.3.5, 3.1.3.6, 3.6.1.11), encoded by CJJ81176_0317. KEGG R01968.
- H(+) + dGMP(2-) + ADP <-> ATP + 2'-deoxyguanosine in the intracellular. ATP:deoxyguanosine 5'-phosphotransferase (EC 2.7.1.113, 2.7.1.74), encoded by CJJ81176_0317. KEGG R01967.
- H2O + dGTP(3-) <-> H(+) + diphosphate(3-) + dGMP(2-) in the intracellular. 2'-Deoxyguanosine 5'-triphosphate diphosphohydrolase (EC 3.5.4.25, 3.6.1.-, 3.6.1.19, 3.6.1.23, 3.6.1.55, 3.6.1.56), encoded by CJJ81176_1377. KEGG R01855.
- H2O + L-glutamine zwitterion + 5-phosphoribosyl diphosphate <-> diphosphate(3-) + 5-phosphonato-D-ribosylaminium(1-) + L-glutamate in the intracellular. 5-phosphoribosylamine:diphosphate phospho-alpha-D-ribosyltransferase (glutamate-amidating) (EC 2.4.2.14), encoded by CJJ81176_0227. KEGG R01072.
- H2O + 5'-xanthylate(2-) + ATP + L-glutamine zwitterion <-> 2 H(+) + diphosphate(3-) + GMP(3-) + AMP + L-glutamate in the intracellular. Xanthosine-5'-phosphate:L-glutamine amido-ligase (AMP-forming) (EC 6.3.4.1, 6.3.5.2), encoded by CJJ81176_1264. KEGG R01231.
- H2O + ATP + L-glutamine zwitterion + N(2)-formyl-N(1)-(5-phospho-D-ribosyl)glycinamide(2-) <-> H(+) + 2-(Formamido)-N1-(5-prime-phosphoribosyl)acetamidine + ADP + L-glutamate + phosphate in the intracellular. 5'-Phosphoribosylformylglycinamide:L-glutamine amido-ligase (ADP-forming) (EC 6.3.5.3), encoded by CJJ81176_0541 or CJJ81176_0542 or CJJ81176_0978. KEGG R04463.
- H(+) + ATP + 2-(Formamido)-N1-(5-prime-phosphoribosyl)acetamidine <-> H(+) + 5-amino-1-(5-phosphonato-D-ribosyl)imidazol-3-ium + ADP + phosphate in the intracellular. 2-(Formamido)-N1-(5-phosphoribosyl)acetamidine cyclo-ligase (ADP-forming) (EC 6.3.3.1), encoded by CJJ81176_1514. KEGG R04208.
- 2 H(+) + diphosphate(3-) + GMP(3-) + AMP <-> NH4(+) + 5'-xanthylate(2-) + ATP in the intracellular. Xanthosine-5'-phosphate:ammonia ligase (AMP-forming) (EC 6.3.4.1, 6.3.5.2), encoded by CJJ81176_1264. KEGG R01230.
- H(+) + NADH(2-) + 5'-xanthylate(2-) <-> IMP(2-) + H2O + NAD(+) in the intracellular. IMP:NAD+ oxidoreductase (EC 1.1.1.205), encoded by CJJ81176_1078. KEGG R01130.
- H(+) + IMP(2-) + L-aspartate(1-) + GTP <-> 2 H(+) + GDP(2-) + N(6)-(1,2-dicarboxylatoethyl)-AMP(4-) + phosphate in the intracellular. IMP:L-aspartate ligase (GDP-forming) (EC 6.3.4.4), encoded by CJJ81176_1490. KEGG R01135.
- AMP + fumarate(2-) <-> N(6)-(1,2-dicarboxylatoethyl)-AMP(4-) in the intracellular. N6-(1,2-dicarboxyethyl)AMP AMP-lyase (fumarate-forming) (EC 4.3.2.2), encoded by CJJ81176_0050 or CJJ81176_1393. KEGG R01083.
- H(+) + GMP(3-) + ATP <-> GDP(2-) + ADP in the intracellular. ATP:GMP phosphotransferase (EC 2.7.4.8), encoded by CJJ81176_1192. KEGG R00332.
- H(+) + guanosine 3',5'-bis(diphosphate) + H2O <-> diphosphate(3-) + GDP(2-) in the intracellular. guanosine-3',5'-bis(diphosphate) 3'-diphosphohydrolase (EC 3.1.7.2), encoded by CJJ81176_1288. KEGG R00336.
- A 3'-phosphopolynucleotide + phosphate <-> GDP(2-) + A 3'-phosphopolynucleotide in the intracellular. polyribonucleotide:phosphate guanylyltransferase (EC 2.7.7.8), encoded by CJJ81176_1269. KEGG R00439.
- A 3'-phosphopolynucleotide + phosphate <-> A 3'-phosphopolynucleotide + ADP in the intracellular. polyribonucleotide:phosphate adenylyltransferase (EC 2.7.7.8), encoded by CJJ81176_1269. KEGG R00437.
- ATP + A 3'-phosphopolynucleotide <-> diphosphate(3-) + A 3'-phosphopolynucleotide in the intracellular. ATP:polynucleotide adenylyltransferase (EC 2.7.7.19, 2.7.7.48, 2.7.7.6), encoded by CJJ81176_0509 or CJJ81176_0510 or CJJ81176_1289 or CJJ81176_1582. KEGG R00435.
- A 3'-phosphopolynucleotide + GTP <-> diphosphate(3-) + A 3'-phosphopolynucleotide in the intracellular. GTP:RNA guanylyltransferase (DNA-directed) (EC 2.7.7.48, 2.7.7.6), encoded by CJJ81176_0509 or CJJ81176_0510 or CJJ81176_1289 or CJJ81176_1582. KEGG R00441.
- diphosphate(3-) + DNA <-> dATP + DNA in the intracellular. Deoxyadenosine 5'-triphosphate:DNA deoxynucleotidyltransferase (DNA-directed) (EC 2.7.7.7), encoded by CJJ81176_0028 or CJJ81176_0360 or CJJ81176_0477 or CJJ81176_0612 or CJJ81176_0658 or CJJ81176_0741 or CJJ81176_1174. KEGG R00375.
- ATP + dADP <-> dATP + ADP in the intracellular. ATP:dADP phosphotransferase (EC 2.7.4.6), encoded by CJJ81176_0354 or CJJ81176_0415. KEGG R01137.
- pyruvate + dATP <-> H(+) + dADP + phosphoenolpyruvate in the intracellular. dATP:pyruvate 2-O-phosphotransferase (EC 2.7.1.40), encoded by CJJ81176_0415 or CJJ81176_0354. KEGG R01138.
- thioredoxin + ADP <-> thioredoxin disulfide + H2O + dADP in the intracellular. 2'-Deoxyadenosine 5'-diphosphate:oxidized-thioredoxin 2'-oxidoreductase (EC 1.17.4.1), encoded by CJJ81176_0051 or CJJ81176_0256. KEGG R02017.
- dADP + ADP <-> ATP + dAMP in the intracellular. ATP:dAMP phosphotransferase (EC 2.7.4.11, 2.7.4.3), encoded by CJJ81176_0667. KEGG R01547.
- H2O + dAMP <-> 2'-deoxyadenosine + phosphate in the intracellular. 2'-Deoxyadenosine 5'-monophosphate phosphohydrolase (EC 3.1.3.5), encoded by CJJ81176_0317. KEGG R02088.
- H(+) + dAMP + ADP <-> ATP + 2'-deoxyadenosine in the intracellular. ATP:deoxyadenosine 5'-phosphotransferase (EC 2.7.1.74, 2.7.1.76), encoded by CJJ81176_0317. KEGG R02089.
- pyruvate + dGTP(3-) <-> H(+) + dGDP + phosphoenolpyruvate in the intracellular. dGTP:pyruvate 2-O-phosphotransferase (EC 2.7.1.40), encoded by CJJ81176_0415 or CJJ81176_0354. KEGG R01858.
- H(+) + ATP + dGDP <-> dGTP(3-) + ADP in the intracellular. ATP:dGDP phosphotransferase (EC 2.7.4.6), encoded by CJJ81176_0354 or CJJ81176_0415. KEGG R01857.
- diphosphate(3-) + DNA <-> dGTP(3-) + DNA in the intracellular. Deoxyguanosine 5'-triphosphate:DNA deoxynucleotidyltransferase (DNA-directed) (EC 2.7.7.7), encoded by CJJ81176_0028 or CJJ81176_0360 or CJJ81176_0477 or CJJ81176_0612 or CJJ81176_0658 or CJJ81176_0741 or CJJ81176_1174. KEGG R00376.
- adenine + 5-phosphoribosyl diphosphate <-> diphosphate(3-) + AMP in the intracellular. AMP:diphosphate phospho-D-ribosyltransferase (EC 2.4.2.7, 2.4.2.8), encoded by CJJ81176_0934. KEGG R00190.
- H(+) + ATP + sulfate <-> diphosphate(3-) + adenosine 5'-phosphosulfate in the intracellular. ATP:sulfate adenylyltransferase (EC 2.7.7.4), encoded by CJJ81176_1596. KEGG R00529.
- H(+) + 3'-phosphoadenosine-5'-phosphosulfate + ADP <-> adenosine 5'-phosphosulfate + ATP in the intracellular. ATP:adenylylsulfate 3'-phosphotransferase (EC 2.7.1.25), encoded by CJJ81176_1414 or CJJ81176_1674. KEGG R00509.
- H2O + ITP(3-) <-> H(+) + diphosphate(3-) + IMP(2-) in the intracellular. Inosine 5'-triphosphate pyrophosphohydrolase (EC 3.6.1.-, 3.6.1.19, 3.6.1.8), encoded by CJJ81176_1377. KEGG R00720.
- inosine + phosphate <-> IMP(2-) + H2O in the intracellular. Inosine 5'-monophosphate phosphohydrolase (EC 3.1.3.1, 3.1.3.31, 3.1.3.5), encoded by CJJ81176_0317. KEGG R01126.
- IMP(2-) + H2O <-> 5-formamido-1-(5-phospho-D-ribosyl)imidazole-4-carboxamide(2-) in the intracellular. IMP 1,2-hydrolase (decyclizing) (EC 2.1.2.3, 3.5.4.10), encoded by CJJ81176_0976. KEGG R01127.
- 10-formyltetrahydrofolate(2-) + 5-amino-1-(5-phospho-D-ribosyl)imidazole-4-carboxamide(2-) <-> 5-formamido-1-(5-phospho-D-ribosyl)imidazole-4-carboxamide(2-) + (6S)-5,6,7,8-tetrahydrofolate in the intracellular. 10-Formyltetrahydrofolate:5'-phosphoribosyl-5-amino-4-imidazolecarboxamide formyltransferase (EC 2.1.2.3), encoded by CJJ81176_0976 or CJJ81176_0218. KEGG R04560.
- ATP + 5-amino-1-(5-phospho-D-ribosyl)imidazole-4-carboxamide(2-) + formate <-> 5-formamido-1-(5-phospho-D-ribosyl)imidazole-4-carboxamide(2-) + ADP + phosphate in the intracellular. 5-formaminoimidazole-4-carboxamide-1-beta-D-ribofuranosyl 5'-monophosphate synthetase (EC 6.3.4.-), encoded by CJJ81176_0976. KEGG R06975.
- H(+) + N(2)-formyl-N(1)-(5-phospho-D-ribosyl)glycinamide(2-) + (6S)-5,6,7,8-tetrahydrofolate <-> 10-formyltetrahydrofolate(2-) + N(1)-(5-phospho-D-ribosyl)glycinamide(1-) in the intracellular. 10-Formyltetrahydrofolate:5'-phosphoribosylglycinamide formyltransferase (EC 2.1.2.2), encoded by CJJ81176_0218 or CJJ81176_0976. KEGG R04325.
- H(+) + N(1)-(5-phospho-D-ribosyl)glycinamide(1-) + ADP + phosphate <-> glycine + ATP + 5-phosphonato-D-ribosylaminium(1-) in the intracellular. 5-Phospho-D-ribosylamine:glycine ligase (ADP-forming) (EC 6.3.4.13), encoded by CJJ81176_1266. KEGG R04144.
- H2O + GTP <-> H(+) + diphosphate(3-) + GMP(3-) in the intracellular. GTP diphosphohydrolase (diphosphate-forming) (EC 3.5.4.25, 3.6.1.19, 3.6.1.55, 3.6.1.8, 3.6.1.9), encoded by CJJ81176_1377. KEGG R00426.
- guanosine + phosphate <-> GMP(3-) + H2O in the intracellular. Guanosine 5'-monophosphate phosphohydrolase (EC 3.1.3.1, 3.1.3.2, 3.1.3.25, 3.1.3.31, 3.1.3.5, 3.1.3.6, 3.6.1.11), encoded by CJJ81176_0317. KEGG R01227.
- guanine + 5-phosphoribosyl diphosphate <-> diphosphate(3-) + GMP(3-) in the intracellular. GMP:diphosphate 5-phospho-alpha-D-ribosyltransferase (EC 2.4.2.22, 2.4.2.7, 2.4.2.8), encoded by CJJ81176_1373 or CJJ81176_0934. KEGG R01229.
- H(+) + diphosphate(3-) + 5'-xanthylate(2-) <-> XTP(3-) + H2O in the intracellular. XTP pyrophosphohydrolase (EC 3.6.1.-, 3.6.1.19), encoded by CJJ81176_1377. KEGG R02720.
- 9H-xanthine + 5-phosphoribosyl diphosphate <-> diphosphate(3-) + 5'-xanthylate(2-) in the intracellular. XMP:pyrophosphate phosphoribosyltransferase (EC 2.4.2.22, 2.4.2.8), encoded by CJJ81176_1373. KEGG R02142.
- dITP + H2O <-> H(+) + diphosphate(3-) + dIMP in the intracellular. 2'-Deoxyinosine-5'-triphosphate pyrophosphohydrolase (EC 3.6.1.-, 3.6.1.19), encoded by CJJ81176_1377. KEGG R03531.
- 5-phosphoribosyl diphosphate + 5-amino-4-imidazolecarboxyamide <-> diphosphate(3-) + 5-amino-1-(5-phospho-D-ribosyl)imidazole-4-carboxamide(2-) in the intracellular. 1-(5'-Phosphoribosyl)-5-amino-4-imidazolecarboxamide:pyrophosphate phosphoribosyltransferase (EC 2.4.2.7), encoded by CJJ81176_0934. KEGG R04378.
- (2S)-2-[5-amino-1-(5-O-phosphonato-beta-D-ribosyl)imidazole-4-carboxamido]succinate <-> 5-amino-1-(5-phospho-D-ribosyl)imidazole-4-carboxamide(2-) + fumarate(2-) in the intracellular. 1-(5'-Phosphoribosyl)-5-amino-4-(N-succinocarboxamide)-imidazole AMP-lyase (EC 4.3.2.2), encoded by CJJ81176_0050 or CJJ81176_1393. KEGG R04559.
- H2O + 5'-xanthylate(2-) <-> xanthosine + phosphate in the intracellular. Xanthosine 5'-phosphate phosphohydrolase (EC 3.1.3.5), encoded by CJJ81176_0317. KEGG R02719.
- H(+) + GTP + ADP <-> ATP + GDP(2-) in the intracellular. ATP:GDP phosphotransferase (EC 2.7.4.6, 2.7.4.8), encoded by CJJ81176_0354 or CJJ81176_0415. KEGG R00330.
- H(+) + AMP + 5-phosphoribosyl diphosphate <-> ATP + D-ribose 5-phosphate in the intracellular. ATP:D-ribose-5-phosphate diphosphotransferase (EC 2.7.6.1), encoded by CJJ81176_0925. KEGG R01049.
- alpha-D-ribose 1-phosphate(2-) <-> D-ribose 5-phosphate in the intracellular. D-Ribose 1,5-phosphomutase (EC 5.4.2.2, 5.4.2.7), encoded by CJJ81176_1406. KEGG R01057.
- H(+) + (2S)-2-[5-amino-1-(5-O-phosphonato-beta-D-ribosyl)imidazole-4-carboxamido]succinate + ADP + phosphate <-> ATP + L-aspartate(1-) + 5-amino-1-(5-phosphonato-D-ribosyl)imidazole-4-carboxylate in the intracellular. 1-(5-Phosphoribosyl)-5-amino-4-carboxyimidazole:L-aspartate ligase (ADP-forming) (EC 6.3.2.6), encoded by CJJ81176_0540. KEGG R04591.
- 5-amino-1-(5-phosphonato-D-ribosyl)imidazole-4-carboxylate <-> 5-carboxylatoamino-1-(5-O-phosphonato-D-ribosyl)imidazole(3-) in the intracellular. 5-carboxyamino-1-(5-phospho-D-ribosyl)imidazole carboxymutase (EC 5.4.99.18), encoded by CJJ81176_0725. KEGG R07405.
- ATP + ADP <-> ATP + ADP in the intracellular. ATP:ADP phosphatransferase (EC 2.4.2.12, 2.7.4.6, 3.6.4.10), encoded by CJJ81176_0354 or CJJ81176_0415. KEGG R00124.
- AMP + ATP <-> 2 ADP in the intracellular. ATP:AMP phosphotransferase (EC 2.7.4.3), encoded by CJJ81176_0667. KEGG R00127.
- H(+) + ATP + IDP <-> ITP(3-) + ADP in the intracellular. ATP:IDP phosphotransferase (EC 2.7.4.6), encoded by CJJ81176_0354. KEGG R00722.
- H(+) + 5-hydroxy-2-oxo-4-ureido-2,5-dihydro-1H-imidazole-5-carboxylate <-> 5-hydroxyisouric acid + H2O in the intracellular. 5-hydroxyisourate amidohydrolase (EC 3.5.2.17), encoded by CJJ81176_0738. KEGG R06601.
- 2 H(+) + guanosine 3',5'-bis(diphosphate) + phosphate <-> H(+) + guanosine 3'-diphosphate 5'-triphosphate + H2O in the intracellular. guanosine 3'-diphosphate 5'-triphosphate 5'-phosphohydrolase (EC 3.6.1.11, 3.6.1.40), encoded by CJJ81176_0377 or CJJ81176_1251. KEGG R03409.
- dIDP + ATP <-> dITP + ADP in the intracellular. ATP:dIDP phosphotransferase (EC 2.7.4.6), encoded by CJJ81176_0354. KEGG R03530.
- H(+) + AMP + ADP <-> adenosine + ATP in the intracellular. ATP:adenosine 5'-phosphotransferase (EC 2.7.1.20, 2.7.1.74), encoded by CJJ81176_0317. KEGG R00185.
- adenosine + phosphate <-> AMP + H2O in the intracellular. Adenosine 5'-monophosphate phosphohydrolase (EC 3.1.3.1, 3.1.3.2, 3.1.3.31, 3.1.3.5, 3.1.3.6, 3.6.1.11, 3.6.1.5, 3.6.1.9), encoded by CJJ81176_0317. KEGG R00183.